A KEGG organism pathway
Organism: Prochlorococcus sp. MIT 0801 (Prokaryotes > Bacteria > Cyanobacteriota > Prochlorococcus) (part 4 of 5)
Projected from a reference pathway through KEGG orthologs, so not all of it need apply to this organism.

[Further reactions]
- Chorismate <=> 4-Hydroxybenzoate. 4-Hydroxybenzoate + Pyruvate <=> Chorismate (R01302, EC 4.1.3.40). Catalysed by chorismate lyase: EW15_2231.
- 4-Hydroxybenzoate + all-trans-Polyprenyl diphosphate <=> 4-Hydroxy-3-polyprenylbenzoate. all-trans-Polyprenyl diphosphate + 4-Hydroxybenzoate <=> 4-Hydroxy-3-polyprenylbenzoate + Diphosphate (R05000, EC 2.5.1.39). Catalysed by 4-hydroxybenzoate polyprenyltransferase: EW15_0551.
- 4-Hydroxy-3-polyprenylbenzoate <=> 2-Polyprenylphenol. 2-Polyprenylphenol + CO2 <=> 4-Hydroxy-3-polyprenylbenzoate (R04985, EC 4.1.1.98). Catalysed by 4-hydroxy-3-polyprenylbenzoate decarboxylase: EW15_0712; flavin prenyltransferase: EW15_1059.
- 2-Polyprenyl-6-methoxyphenol <=> 2-Methoxy-6-all-trans-polyprenyl-1,4-benzoquinol. 2-Polyprenyl-6-methoxyphenol + Oxygen <=> 2-Methoxy-6-all-trans-polyprenyl-1,4-benzoquinol + H2O (R12658, EC 1.14.13.-). Catalysed by 2-octaprenyl-6-methoxyphenol hydroxylase: EW15_1075.
- N-Succinyl-2-L-amino-6-oxoheptanedioate <=> N-Succinyl-LL-2,6-diaminoheptanedioate. N-Succinyl-LL-2,6-diaminoheptanedioate + 2-Oxoglutarate <=> N-Succinyl-2-L-amino-6-oxoheptanedioate + L-Glutamate (R04475, EC 2.6.1.17). Catalysed by acetylornithine/N-succinyldiaminopimelate aminotransferase: EW15_1779.
- Coproporphyrin III <=> Fe-coproporphyrin III. Fe-coproporphyrin III + 2 H+ <=> Coproporphyrin III + Fe2+ (R11329, EC 4.99.1.9). Catalysed by protoporphyrin/coproporphyrin ferrochelatase: EW15_0623.
- Oxaloacetate + Propanoyl-CoA <=> 2-Methylcitrate. 2-Methylcitrate + CoA <=> Propanoyl-CoA + Oxaloacetate + H2O (R00931, EC 2.3.3.5). Catalysed by 2-methylcitrate synthase: EW15_0249.
- (Z)-But-2-ene-1,2,3-tricarboxylate <=> (2S,3R)-3-Hydroxybutane-1,2,3-tricarboxylate. (2S,3R)-3-Hydroxybutane-1,2,3-tricarboxylate <=> (Z)-But-2-ene-1,2,3-tricarboxylate + H2O (R04425, EC 4.2.1.99). Catalysed by aconitate hydratase 2 / 2-methylisocitrate dehydratase: EW15_2267.
- L-Leucine <=> 4-Methyl-2-oxopentanoate. L-Leucine + 2-Oxoglutarate <=> 4-Methyl-2-oxopentanoate + L-Glutamate (R01090, EC 2.6.1.42). Catalysed by branched-chain amino acid aminotransferase: EW15_1021, EW15_2252.
- Oxaloacetate <=> L-Aspartate. L-Aspartate + 2-Oxoglutarate <=> Oxaloacetate + L-Glutamate (R00355, EC 2.6.1.1). Catalysed by aspartate aminotransferase: EW15_0775.
- Anthraniloyl-CoA <=> 2-Methylquinolin-4-ol. Anthraniloyl-CoA + 2 Malonyl-CoA <=> 2-Methylquinolin-4-ol + 3 CO2 + 3 CoA (R12049, EC 2.3.1.-). Catalysed by acyl carrier protein: EW15_2131.
- Indoleglycerol phosphate <=> Indole. Indoleglycerol phosphate <=> Indole + D-Glyceraldehyde 3-phosphate (R02340, EC 4.2.1.20). Catalysed by tryptophan synthase alpha chain: EW15_0669; tryptophan synthase beta chain: EW15_0252.
- Acetate <=> Acetyl-CoA. ATP + Acetate + CoA <=> AMP + Diphosphate + Acetyl-CoA (R00235, EC 6.2.1.1). Catalysed by acetyl-CoA synthetase: EW15_0720.
- 5,10-Methylenetetrahydrofolate <=> 5-Methyltetrahydrofolate. 5-Methyltetrahydrofolate + NAD+ <=> 5,10-Methylenetetrahydrofolate + NADH + H+ (R07168, EC 1.5.1.54). Catalysed by methylenetetrahydrofolate reductase (NADH): EW15_0240.
- O-Phospho-4-hydroxy-L-threonine <=> 2-Amino-3-oxo-4-phosphonooxybutyrate. O-Phospho-4-hydroxy-L-threonine + NAD+ <=> 2-Amino-3-oxo-4-phosphonooxybutyrate + NADH + H+ (R05681, EC 1.1.1.262). Catalysed by 4-hydroxythreonine-4-phosphate dehydrogenase: EW15_0029.
- 2-Amino-3-oxo-4-phosphonooxybutyrate <=> 3-Amino-2-oxopropyl phosphate. 2-Amino-3-oxo-4-phosphonooxybutyrate <=> 3-Amino-2-oxopropyl phosphate + CO2 (R07406, EC 1.1.1.262). Catalysed by 4-hydroxythreonine-4-phosphate dehydrogenase: EW15_0029.
- 3-Amino-2-oxopropyl phosphate <=> Pyridoxine phosphate. 3-Amino-2-oxopropyl phosphate + 1-Deoxy-D-xylulose 5-phosphate <=> Pyridoxine phosphate + Orthophosphate + 2 H2O (R05838, EC 2.6.99.2). Catalysed by pyridoxine 5-phosphate synthase: EW15_1534.
- 2-Dehydro-3-deoxy-6-phospho-D-gluconate <=> D-Glyceraldehyde 3-phosphate + Pyruvate (R05605, EC 4.1.2.14). Catalysed by 2-dehydro-3-deoxyphosphogluconate aldolase / (4S)-4-hydroxy-2-oxoglutarate aldolase: EW15_0318.
- IMP <=> Inosine. IMP + H2O <=> Inosine + Orthophosphate (R01126, EC 3.1.3.5). Catalysed by 5'/3'-nucleotidase: EW15_1747.
- AMP <=> Adenosine. AMP + H2O <=> Adenosine + Orthophosphate (R00183, EC 3.1.3.5). Catalysed by 5'/3'-nucleotidase: EW15_1747.
- Thiamin monophosphate <=> Thiamine. Thiamin monophosphate + H2O <=> Thiamine + Orthophosphate (R02135, EC 3.1.3.100). Catalysed by ribosome biogenesis GTPase / thiamine phosphate phosphatase: EW15_0020.
- 2-trans,6-trans-Farnesal <=> Farnesoic acid. 2-trans,6-trans-Farnesal + NAD+ + H2O <=> Farnesoic acid + NADH + H+ (R08146, EC 1.2.1.3). Catalysed by aldehyde dehydrogenase (NAD+): EW15_0440.
- Starch <=> Maltodextrin. Starch + n H2O <=> (n+1) Maltodextrin (R11261, EC 3.2.1.68). Catalysed by isoamylase: EW15_1806.
- L-Threonine <=> 2-Oxobutanoate. L-Threonine <=> 2-Oxobutanoate + Ammonia (R00996, EC 4.3.1.19). Catalysed by threonine dehydratase: EW15_0987.
- L-Cystathionine <=> L-Cysteine. L-Cystathionine + H2O <=> L-Cysteine + Ammonia + 2-Oxobutanoate (R01001, EC 4.4.1.1). Catalysed by cystathionine gamma-lyase: EW15_0474.
- 7,8-Dihydroneopterin 3'-triphosphate <=> 6-Pyruvoyltetrahydropterin. 7,8-Dihydroneopterin 3'-triphosphate <=> 6-Pyruvoyltetrahydropterin + Triphosphate (R04286, EC 4.2.3.12). Catalysed by 6-pyruvoyltetrahydropterin/6-carboxytetrahydropterin synthase: EW15_0194, EW15_0676.
- Ammonia <=> L-Glutamine. ATP + L-Glutamate + Ammonia <=> ADP + Orthophosphate + L-Glutamine (R00253, EC 6.3.1.2). Catalysed by glutamine synthetase: EW15_0822.
- (2R)-O-Phospho-3-sulfolactate <=> (2R)-3-Sulfolactate. (2R)-O-Phospho-3-sulfolactate + H2O <=> (2R)-3-Sulfolactate + Orthophosphate (R05789, EC 3.1.3.71). Catalysed by 2-phosphosulfolactate phosphatase: EW15_0713.
- L-Tyrosine <=> 3-(4-Hydroxyphenyl)pyruvate. L-Tyrosine + 2-Oxoglutarate <=> 3-(4-Hydroxyphenyl)pyruvate + L-Glutamate (R00734, EC 2.6.1.1, 2.6.1.9). Catalysed by aspartate aminotransferase: EW15_0775; histidinol-phosphate aminotransferase: EW15_0275.
- (R)-Pantoate + beta-Alanine <=> Pantothenate. ATP + (R)-Pantoate + beta-Alanine <=> AMP + Diphosphate + Pantothenate (R02473, EC 6.3.2.1). Catalysed by pantoate ligase / CMP/dCMP kinase: EW15_2111.
- L-Serine <=> Pyruvate. L-Serine <=> Pyruvate + Ammonia (R00220, EC 4.3.1.19). Catalysed by threonine dehydratase: EW15_0987.
- 3-Aminopropanal <=> beta-Alanine. 3-Aminopropanal + NAD+ + H2O <=> beta-Alanine + NADH + H+ (R00904, EC 1.2.1.3). Catalysed by aldehyde dehydrogenase (NAD+): EW15_0440.
- 8-Amino-7-(carboxyamino)nonanoate <=> Dethiobiotin. 8-Amino-7-(carboxyamino)nonanoate + ATP <=> Dethiobiotin + ADP + Orthophosphate (R12934, EC 6.3.3.3). Catalysed by dethiobiotin synthetase: EW15_1924.
- 1D-myo-Inositol 3-phosphate <=> myo-Inositol. 1D-myo-Inositol 3-phosphate + H2O <=> myo-Inositol + Orthophosphate (R01187, EC 3.1.3.25). Catalysed by myo-inositol-1(or 4)-monophosphatase: EW15_0182, EW15_0997.
- N4-Acetylaminobutanal <=> 4-Acetamidobutanoate. N4-Acetylaminobutanal + NAD+ + H2O <=> 4-Acetamidobutanoate + NADH + H+ (R05050, EC 1.2.1.3). Catalysed by aldehyde dehydrogenase (NAD+): EW15_0440.
- UDP-alpha-D-galactose <=> UDP-glucose. UDP-glucose <=> UDP-alpha-D-galactose (R00291, EC 5.1.3.2). Catalysed by UDP-glucose 4-epimerase: EW15_0904.
- 1-Acyl-sn-glycerol 3-phosphate <=> Phosphatidate. Phosphatidate + CoA <=> 1-Acyl-sn-glycerol 3-phosphate + Acyl-CoA (R02241, EC 2.3.1.51). Catalysed by 1-acyl-sn-glycerol-3-phosphate acyltransferase: EW15_0225.
- 2,5-Dioxopentanoate <=> 2-Oxoglutarate. 2,5-Dioxopentanoate + NADP+ + H2O <=> 2-Oxoglutarate + NADPH + H+ (R00264, EC 1.2.1.3). Catalysed by aldehyde dehydrogenase (NAD+): EW15_0440.
- (S)-1-Pyrroline-5-carboxylate <=> L-Proline. L-Proline + NAD+ <=> (S)-1-Pyrroline-5-carboxylate + NADH + H+ (R01248, EC 1.5.1.2). Catalysed by pyrroline-5-carboxylate reductase: EW15_0463.
- GMP <=> Guanosine. GMP + H2O <=> Guanosine + Orthophosphate (R01227, EC 3.1.3.5). Catalysed by 5'/3'-nucleotidase: EW15_1747.
- 4-Amino-5-hydroxymethyl-2-methylpyrimidine diphosphate + 4-Methyl-5-(2-phosphooxyethyl)thiazole <=> Thiamin monophosphate. 4-Amino-5-hydroxymethyl-2-methylpyrimidine diphosphate + 4-Methyl-5-(2-phosphooxyethyl)thiazole <=> Diphosphate + Thiamin monophosphate (R03223, EC 2.5.1.3). Catalysed by thiamine-phosphate pyrophosphorylase: EW15_1751.
- delta-Carotene <=> alpha-Carotene (R06962, EC 5.5.1.19). Catalysed by lycopene beta-cyclase: EW15_0738, EW15_1582.
- 1,6-Anhydro-N-acetyl-beta-muramate <=> N-Acetylmuramic acid 6-phosphate. ATP + 1,6-Anhydro-N-acetyl-beta-muramate + H2O <=> ADP + N-Acetylmuramic acid 6-phosphate (R12755, EC 2.7.1.170). Catalysed by anhydro-N-acetylmuramic acid kinase: EW15_0168.
- 3-Phospho-D-glycerate <=> 3-Phosphonooxypyruvate. 3-Phospho-D-glycerate + NAD+ <=> 3-Phosphonooxypyruvate + NADH + H+ (R01513, EC 1.1.1.95). Catalysed by D-3-phosphoglycerate dehydrogenase / 2-oxoglutarate reductase: EW15_1839.
- L-Arogenate <=> L-Tyrosine. L-Arogenate + NADP+ <=> L-Tyrosine + CO2 + NADPH + H+ (R00733, EC 1.3.1.78). Catalysed by arogenate dehydrogenase (NADP+): EW15_2083.
- Phosphatidate <=> CDP-diacylglycerol. CTP + Phosphatidate <=> Diphosphate + CDP-diacylglycerol (R01799, EC 2.7.7.41). Catalysed by phosphatidate cytidylyltransferase: EW15_1556.
- L-Arogenate <=> L-Phenylalanine. L-Arogenate <=> L-Phenylalanine + H2O + CO2 (R00691, EC 4.2.1.51). Catalysed by prephenate dehydratase: EW15_2009.
- UDP-glucuronate <=> UDP-D-xylose. UDP-glucuronate <=> UDP-D-xylose + CO2 (R01384, EC 4.1.1.35). Catalysed by UDP-glucuronate decarboxylase: EW15_1674.
- gamma-L-Glutamyl-L-cysteine <=> Glutathione. ATP + gamma-L-Glutamyl-L-cysteine + Glycine <=> ADP + Orthophosphate + Glutathione (R00497, EC 6.3.2.3). Catalysed by glutathione synthase: EW15_0267.
- Nitrite <=> Ammonia. Ammonia + 2 H2O + 6 Oxidized ferredoxin <=> Nitrite + 6 Reduced ferredoxin + 6 H+ (R00790, EC 1.7.7.1). Catalysed by ferredoxin-nitrite reductase: EW15_2256.
- 2-Methyl-6-solanyl-1,4-benzoquinol <=> Plastoquinol-9. S-Adenosyl-L-methionine + 2-Methyl-6-solanyl-1,4-benzoquinol <=> S-Adenosyl-L-homocysteine + Plastoquinol-9 (R10709, EC 2.1.1.295). Catalysed by MPBQ/MSBQ methyltransferase: EW15_2010.
- Hexadecanoic acid <=> Palmitoyl-CoA. ATP + Hexadecanoic acid + CoA <=> AMP + Palmitoyl-CoA + Diphosphate (R01280, EC 6.2.1.3). Catalysed by long-chain-fatty-acid---CoA ligase: EW15_0468.
- Ubiquinone + NADH + H+ => Ubiquinol + NAD+. Ubiquinone + NADH + H+ + 4 H+ <=> Ubiquinol + NAD+ + 4 H+ (R11945, EC 7.1.1.2). Catalysed by NAD(P)H-quinone oxidoreductase subunit 1: EW15_0248; NAD(P)H-quinone oxidoreductase subunit 2: EW15_0519; NAD(P)H-quinone oxidoreductase subunit 3: EW15_0387; NAD(P)H-quinone oxidoreductase subunit 4: EW15_0237, EW15_0691; NAD(P)H-quinone oxidoreductase subunit 4L: EW15_0245; NAD(P)H-quinone oxidoreductase subunit 5: EW15_0236; NAD(P)H-quinone oxidoreductase subunit 6: EW15_0246; NAD(P)H-quinone oxidoreductase subunit H: EW15_0261; NAD(P)H-quinone oxidoreductase subunit I: EW15_0247; NAD(P)H-quinone oxidoreductase subunit J: EW15_0385; NAD(P)H-quinone oxidoreductase subunit K: EW15_0386; NAD(P)H-quinone oxidoreductase subunit M: EW15_0232; NAD(P)H-quinone oxidoreductase subunit N: EW15_2077.
- D-Ribose 5-phosphate <=> 5-Phospho-alpha-D-ribose 1-diphosphate. ATP + D-Ribose 5-phosphate <=> AMP + 5-Phospho-alpha-D-ribose 1-diphosphate (R01049, EC 2.7.6.1). Catalysed by ribose-phosphate pyrophosphokinase: EW15_1564.
- Plastoquinol + Oxidized plastocyanin => Plastoquinone + Reduced plastocyanin. Plastoquinol + 2 Oxidized plastocyanin + 2 H+ <=> Plastoquinone + 2 Reduced plastocyanin + 4 H+ (R03817, EC 7.1.1.6). Catalysed by cytochrome b6-f complex iron-sulfur subunit: EW15_0557.
- Plastoquinone + H2O => Plastoquinol + Oxygen. 2 H2O + 2 Plastoquinone + 4 hn <=> Oxygen + 2 Plastoquinol (R09503, EC 1.10.3.9). Catalysed by photosystem II P680 reaction center D1 protein: EW15_0316, EW15_1257, EW15_1631; photosystem II P680 reaction center D2 protein: EW15_1666.
- Reduced plastocyanin + Oxidized ferredoxin => Oxidized plastocyanin + Reduced ferredoxin. Reduced plastocyanin + Oxidized ferredoxin + hn <=> Oxidized plastocyanin + Reduced ferredoxin (R09542, EC 1.97.1.12). Catalysed by photosystem I P700 chlorophyll a apoprotein A1: EW15_2021; photosystem I P700 chlorophyll a apoprotein A2: EW15_2022; photosystem I iron-sulfur center: EW15_2130.
- 2-Oxoadipate <=> Glutaryl-CoA. 2-Oxoadipate + CoA + NAD+ <=> Glutaryl-CoA + CO2 + NADH + H+ (R01933, EC 1.2.1.-). Catalysed by dihydrolipoyl dehydrogenase: EW15_1775.
- Malonyl-[acyl-carrier protein] + Hexadecanoyl-[acp] <=> 3-Oxostearoyl-[acp]. Hexadecanoyl-[acp] + Malonyl-[acyl-carrier protein] <=> 3-Oxostearoyl-[acp] + Acyl-carrier protein + CO2 (R07762, EC 2.3.1.179). Catalysed by 3-oxoacyl-[acyl-carrier-protein] synthase II: EW15_2132.
- 3-Oxostearoyl-[acp] <=> (3R)-3-Hydroxyoctadecanoyl-[acyl-carrier protein]. 3-Oxostearoyl-[acp] + NADPH + H+ <=> (3R)-3-Hydroxyoctadecanoyl-[acyl-carrier protein] + NADP+ (R07763, EC 1.1.1.100). Catalysed by 3-oxoacyl-[acyl-carrier protein] reductase: EW15_0548.
- (3R)-3-Hydroxyoctadecanoyl-[acyl-carrier protein] <=> (2E)-Octadecenoyl-[acp]. (3R)-3-Hydroxyoctadecanoyl-[acyl-carrier protein] <=> (2E)-Octadecenoyl-[acp] + H2O (R07764, EC 2.3.1.-, 4.2.1.-). Catalysed by 3-hydroxyacyl-[acyl-carrier-protein] dehydratase: EW15_1820.
- (2E)-Octadecenoyl-[acp] <=> Octadecanoyl-[acyl-carrier protein]. (2E)-Octadecenoyl-[acp] + NADH + H+ <=> Octadecanoyl-[acyl-carrier protein] + NAD+ (R07765, EC 1.3.1.9). Catalysed by enoyl-[acyl-carrier protein] reductase I: EW15_0375.
- Octanoic acid <=> [Lipoyl-carrier protein E2]-N6-octanoyl-L-lysine. ATP + Octanoic acid + Lipoyl-carrier protein E2 <=> [Lipoyl-carrier protein E2]-N6-octanoyl-L-lysine + AMP + Diphosphate (R12429, EC 6.3.1.20). Catalysed by lipoate---protein ligase: EW15_0635.
- CoA <=> Acyl-carrier protein. CoA + Apo-[acyl-carrier protein] <=> Adenosine 3',5'-bisphosphate + Acyl-carrier protein (R01625, EC 2.7.8.-). Catalysed by 4'-phosphopantetheinyl transferase: EW15_0160.
- L-Glutamate <=> L-Glutamine. L-Glutamine + H2O <=> L-Glutamate + Ammonia (R00256, EC 3.5.1.2, 6.3.5.5). Catalysed by carbamoyl-phosphate synthase large subunit: EW15_0909; carbamoyl-phosphate synthase small subunit: EW15_0945; phosphoribosylformylglycinamidine synthase subunit PurQ / glutaminase: EW15_0869.
- L-Glutamate <=> D-Glutamate (R00260, EC 5.1.1.3). Catalysed by glutamate racemase: EW15_0717.
- (4R)-4-Hydroxy-2-oxoglutarate <=> L-erythro-4-Hydroxyglutamate. L-erythro-4-Hydroxyglutamate + 2-Oxoglutarate <=> (4R)-4-Hydroxy-2-oxoglutarate + L-Glutamate (R05052, EC 2.6.1.1). Catalysed by aspartate aminotransferase: EW15_0775.
- L-Serine + Glyoxylate <=> Glycine + Hydroxypyruvate. L-Serine + Pyruvate <=> Hydroxypyruvate + L-Alanine (R00585, EC 2.6.1.51). Catalysed by alanine-glyoxylate transaminase / serine-glyoxylate transaminase / serine-pyruvate transaminase: EW15_0824.
- L-Aspartate <=> N-Acetyl-L-aspartate. N-Acetyl-L-aspartate + H2O <=> Acetate + L-Aspartate (R00488, EC 3.5.1.15). Catalysed by aspartoacylase: EW15_0314.
- Acetate <=> Acetyl adenylate. ATP + Acetate <=> Diphosphate + Acetyl adenylate (R00316, EC 6.2.1.1). Catalysed by acetyl-CoA synthetase: EW15_0720.
- Acetyl adenylate <=> Acetyl-CoA. Acetyl adenylate + CoA <=> AMP + Acetyl-CoA (R00236, EC 6.2.1.1). Catalysed by acetyl-CoA synthetase: EW15_0720.
- Acetaldehyde <=> Acetate. Acetaldehyde + NAD+ + H2O <=> Acetate + NADH + H+ (R00710, EC 1.2.1.3). Catalysed by aldehyde dehydrogenase (NAD+): EW15_0440.
- Pyruvate <=> Acetyl-CoA. Pyruvate + CoA + NAD+ <=> Acetyl-CoA + CO2 + NADH + H+ (R00209, EC 1.2.1.104). Catalysed by pyruvate dehydrogenase E1 component subunit alpha: EW15_1766; pyruvate dehydrogenase E1 component subunit beta: EW15_0969; dihydrolipoyl dehydrogenase: EW15_1775; pyruvate dehydrogenase E2 component (dihydrolipoyllysine-residue acetyltransferase): EW15_0470.
- Pyruvate <=> L-Cysteine. L-Cysteine + H2O <=> Hydrogen sulfide + Pyruvate + Ammonia (R00782, EC 4.4.1.1). Catalysed by cystathionine gamma-lyase: EW15_0474.
- L-Cystine <=> Thiocysteine. L-Cystine + H2O <=> Pyruvate + Ammonia + Thiocysteine (R02408, EC 4.4.1.1). Catalysed by cystathionine gamma-lyase: EW15_0474.
- L-Cysteate <=> 3-Sulfopyruvate. L-Cysteate + 2-Oxoglutarate <=> 3-Sulfopyruvate + L-Glutamate (R02433, EC 2.6.1.1). Catalysed by aspartate aminotransferase: EW15_0775.
- D-Alanine <=> D-Alanyl-D-alanine. ATP + 2 D-Alanine <=> ADP + Orthophosphate + D-Alanyl-D-alanine (R01150, EC 6.3.2.4). Catalysed by D-alanine-D-alanine ligase: EW15_1784.
- 3-Sulfinylpyruvate <=> 3-Sulfino-L-alanine. 3-Sulfino-L-alanine + 2-Oxoglutarate <=> 3-Sulfinylpyruvate + L-Glutamate (R02619, EC 2.6.1.1). Catalysed by aspartate aminotransferase: EW15_0775.
- L-Cysteine + [Enzyme]-cysteine <=> [Enzyme]-S-sulfanylcysteine. [Enzyme]-cysteine + L-Cysteine <=> [Enzyme]-S-sulfanylcysteine + L-Alanine (R07460, EC 2.8.1.7). Catalysed by cysteine desulfurase: EW15_0259, EW15_1012.
- Mercaptopyruvate <=> L-Cysteine. L-Cysteine + 2-Oxoglutarate <=> Mercaptopyruvate + Glutamate (R00896, EC 2.6.1.1). Catalysed by aspartate aminotransferase: EW15_0775.
- Phosphoenolpyruvate <=> Pyruvate. Nucleoside triphosphate + Pyruvate <=> NDP + Phosphoenolpyruvate (R02320, EC 2.7.1.40). Catalysed by pyruvate kinase: EW15_0983.
- Oxaloacetate <=> L-Aspartate. L-Aspartate + H2O + Oxygen <=> Oxaloacetate + Ammonia + Hydrogen peroxide (R00357, EC 1.4.3.16). Catalysed by L-aspartate oxidase: EW15_0188.
- 2-Oxoglutarate <=> Succinyl-CoA. 2-Oxoglutarate + CoA + NAD+ <=> Succinyl-CoA + CO2 + NADH + H+ (R08549, EC 1.2.1.105). Catalysed by dihydrolipoyl dehydrogenase: EW15_1775.
- D-Glutamate <=> D-Glutamine. D-Glutamine + H2O <=> D-Glutamate + Ammonia (R01579, EC 3.5.1.2). Catalysed by phosphoribosylformylglycinamidine synthase subunit PurQ / glutaminase: EW15_0869.
- (S)-Methylmalonate semialdehyde <=> Methylmalonate. (S)-Methylmalonate semialdehyde + NAD+ + H2O <=> Methylmalonate + NADH + H+ (R03869, EC 1.2.1.3). Catalysed by aldehyde dehydrogenase (NAD+): EW15_0440.
- Phenylpyruvate <=> 2-Hydroxy-3-phenylpropenoate (R01378, EC 5.3.2.1). Catalysed by phenylpyruvate tautomerase: EW15_1613.
- 3-(4-Hydroxyphenyl)pyruvate <=> 2-Hydroxy-3-(4-hydroxyphenyl)propenoate (R03342, EC 5.3.2.1). Catalysed by phenylpyruvate tautomerase: EW15_1613.
- Mandelonitrile <=> Prunasin. Prunasin + H2O <=> Mandelonitrile + D-Glucose (R02558, EC 3.2.1.21). Catalysed by beta-glucosidase: EW15_0201.
- Prunasin <=> Amygdalin. Prunasin + D-Glucose <=> Amygdalin + H2O (R02985, EC 3.2.1.21). Catalysed by beta-glucosidase: EW15_0201.
- Quercetin <=> Isoquercitrin. Isoquercitrin + H2O <=> Quercetin + beta-D-Glucose (R13065, EC 3.2.1.21). Catalysed by beta-glucosidase: EW15_0201.
- D-Ribulose 5-phosphate <=> D-Ribulose. ATP + D-Ribulose <=> ADP + D-Ribulose 5-phosphate (R01526, EC 2.7.1.47). Catalysed by D-ribulokinase: EW15_0414.
- GTP <=> Guanosine 3'-diphosphate 5'-triphosphate. ATP + GTP <=> AMP + Guanosine 3'-diphosphate 5'-triphosphate (R00429, EC 2.7.6.5). Catalysed by GTP diphosphokinase / guanosine-3',5'-bis(diphosphate) 3'-diphosphatase: EW15_0280.
- Guanosine 3'-diphosphate 5'-triphosphate <=> Guanosine 3',5'-bis(diphosphate). Guanosine 3'-diphosphate 5'-triphosphate + H2O <=> Guanosine 3',5'-bis(diphosphate) + Orthophosphate (R03409, EC 3.6.1.11, 3.6.1.40). Catalysed by exopolyphosphatase / guanosine-5'-triphosphate,3'-diphosphate pyrophosphatase: EW15_0552.
- Guanosine 3',5'-bis(diphosphate) <=> GDP. Guanosine 3',5'-bis(diphosphate) + H2O <=> GDP + Diphosphate (R00336, EC 3.1.7.2). Catalysed by GTP diphosphokinase / guanosine-3',5'-bis(diphosphate) 3'-diphosphatase: EW15_0280.
- GDP <=> GTP. GTP + Pyruvate <=> GDP + Phosphoenolpyruvate (R00430, EC 2.7.1.40). Catalysed by pyruvate kinase: EW15_0983.
- Xanthosine 5'-phosphate <=> Xanthosine. Xanthosine 5'-phosphate + H2O <=> Xanthosine + Orthophosphate (R02719, EC 3.1.3.5). Catalysed by 5'/3'-nucleotidase: EW15_1747.
- GTP <=> dGTP. dGTP + Thioredoxin disulfide + H2O <=> GTP + Thioredoxin (R02020, EC 1.17.4.2). Catalysed by ribonucleotide reductase, class II: EW15_0762.
- dGTP <=> dGMP. dGTP + H2O <=> dGMP + Diphosphate (R01855, EC 3.6.1.-). Catalysed by XTP/dITP diphosphohydrolase: EW15_0372.
- Deoxyguanosine <=> dGMP. dGMP + H2O <=> Deoxyguanosine + Orthophosphate (R01968, EC 3.1.3.5). Catalysed by 5'/3'-nucleotidase: EW15_1747.
- Tetrahydrofolate <=> 10-Formyltetrahydrofolate. 10-Formyltetrahydrofolate + H2O <=> Formate + Tetrahydrofolate (R00944, EC 3.5.1.10). Catalysed by formyltetrahydrofolate deformylase: EW15_2270.
- Folinic acid <=> 5,10-Methenyltetrahydrofolate. ATP + Folinic acid + H+ <=> ADP + Orthophosphate + 5,10-Methenyltetrahydrofolate (R02301, EC 6.3.3.2). Catalysed by 5-formyltetrahydrofolate cyclo-ligase: EW15_1596.
- Tetrahydrofolate <=> 10-Formyltetrahydrofolate. L-Methionyl-tRNA + 10-Formyltetrahydrofolate <=> Tetrahydrofolate + N-Formylmethionyl-tRNA (R03940, EC 2.1.2.9). Catalysed by methionyl-tRNA formyltransferase: EW15_1064.
- Tetrahydrofolate <=> 5,10-Methenyltetrahydrofolate. 5'-Phosphoribosylglycinamide + 5,10-Methenyltetrahydrofolate + H2O <=> 5'-Phosphoribosyl-N-formylglycinamide + Tetrahydrofolate (R04326, EC 2.1.2.2). Catalysed by phosphoribosylglycinamide formyltransferase 1: EW15_1008.
- L-Methionine <=> Methanethiol. O-Acetyl-L-homoserine + Methanethiol <=> L-Methionine + Acetate (R00651, EC 2.5.1.49). Catalysed by O-acetylhomoserine (thiol)-lyase: EW15_0749.
- Sulfate <=> Adenylyl sulfate. ADP + Sulfate <=> Orthophosphate + Adenylyl sulfate (R00530, EC 2.7.7.5). Catalysed by sulfate adenylyltransferase (ADP) / ATP adenylyltransferase: EW15_1025.
- Adenylyl sulfate <=> P1,P4-Bis(5'-adenosyl)tetraphosphate. Adenylyl sulfate + ATP <=> Sulfate + P1,P4-Bis(5'-adenosyl)tetraphosphate (R01618, EC 2.7.7.53). Catalysed by sulfate adenylyltransferase (ADP) / ATP adenylyltransferase: EW15_1025.
- AMP <=> Adenine. AMP + Diphosphate <=> Adenine + 5-Phospho-alpha-D-ribose 1-diphosphate (R00190, EC 2.4.2.7). Catalysed by adenine phosphoribosyltransferase: EW15_1073.
- P1,P4-Bis(5'-adenosyl)tetraphosphate <=> ADP. ADP + ATP <=> Orthophosphate + P1,P4-Bis(5'-adenosyl)tetraphosphate (R00126, EC 2.7.7.53). Catalysed by sulfate adenylyltransferase (ADP) / ATP adenylyltransferase: EW15_1025.
- ATP <=> dATP. dATP + Thioredoxin disulfide + H2O <=> ATP + Thioredoxin (R02014, EC 1.17.4.2). Catalysed by ribonucleotide reductase, class II: EW15_0762.
- dATP <=> dADP. dATP + Pyruvate <=> dADP + Phosphoenolpyruvate (R01138, EC 2.7.1.40). Catalysed by pyruvate kinase: EW15_0983.
- dADP <=> dAMP. ATP + dAMP <=> ADP + dADP (R01547, EC 2.7.4.3). Catalysed by adenylate kinase: EW15_2058.
- dAMP <=> Deoxyadenosine. dAMP + H2O <=> Deoxyadenosine + Orthophosphate (R02088, EC 3.1.3.5). Catalysed by 5'/3'-nucleotidase: EW15_1747.
- Cob(I)yrinate a,c diamide <=> Adenosyl cobyrinate a,c diamide. Cob(I)yrinate a,c diamide + ATP <=> Adenosyl cobyrinate a,c diamide + Triphosphate (R05220, EC 2.5.1.17). Catalysed by cob(I)alamin adenosyltransferase: EW15_0338; cob(I)alamin adenosyltransferase: EW15_0621, EW15_2089.
- Phytyl diphosphate <=> Geranylgeranyl diphosphate. Geranylgeranyl diphosphate + 3 H+ + 3 NADPH <=> Phytyl diphosphate + 3 NADP+ (R02063, EC 1.3.1.83). Catalysed by geranylgeranyl diphosphate/geranylgeranyl-bacteriochlorophyllide a reductase: EW15_0845.
- 1-(5'-Phosphoribosyl)-5-amino-4-imidazolecarboxamide <=> 5-Amino-4-imidazolecarboxyamide. 1-(5'-Phosphoribosyl)-5-amino-4-imidazolecarboxamide + Diphosphate <=> 5-Amino-4-imidazolecarboxyamide + 5-Phospho-alpha-D-ribose 1-diphosphate (R04378, EC 2.4.2.7). Catalysed by adenine phosphoribosyltransferase: EW15_1073.
- Dimethylallyl diphosphate <=> tRNA containing 6-isopentenyladenosine. Dimethylallyl diphosphate + tRNA adenine <=> Diphosphate + tRNA containing 6-isopentenyladenosine (R01122, EC 2.5.1.75). Catalysed by tRNA dimethylallyltransferase: EW15_2160.
- D-Fructose <=> D-Fructose 6-phosphate. ATP + D-Fructose <=> ADP + D-Fructose 6-phosphate (R00760, EC 2.7.1.4). Catalysed by fructokinase: EW15_2149.
- D-Fructose 1-phosphate <=> Glycerone phosphate. D-Fructose 1-phosphate <=> Glycerone phosphate + D-Glyceraldehyde (R02568, EC 4.1.2.13). Catalysed by fructose-bisphosphate aldolase, class I: EW15_0871.
- beta-D-Glucose <=> beta-D-Glucose 6-phosphate. ATP + beta-D-Glucose <=> ADP + beta-D-Glucose 6-phosphate (R01600, EC 2.7.1.2). Catalysed by glucokinase: EW15_0693.
- CTP <=> CMP. CTP + H2O <=> CMP + Diphosphate (R00515, EC 3.6.1.-). Catalysed by nucleoside triphosphate pyrophosphatase: EW15_1668.
- CMP <=> Cytidine. CMP + H2O <=> Cytidine + Orthophosphate (R00511, EC 3.1.3.5). Catalysed by 5'/3'-nucleotidase: EW15_1747.
- Uracil <=> Cytosine. Cytosine + H2O <=> Uracil + Ammonia (R00974, EC 3.5.4.1). Catalysed by cytosine/creatinine deaminase: EW15_1782.
- CMP <=> Cytidine. ATP + Cytidine <=> ADP + CMP (R00513, EC 2.7.1.48). Catalysed by uridine kinase: EW15_1087.
- CMP <=> Cytidine. UTP + Cytidine <=> UDP + CMP (R00516). Catalysed by uridine kinase: EW15_1087.
- CMP <=> Cytidine. GTP + Cytidine <=> GDP + CMP (R00517, EC 2.7.1.48). Catalysed by uridine kinase: EW15_1087.
- CMP <=> Cytidine. dATP + Cytidine <=> dADP + CMP (R01548). Catalysed by uridine kinase: EW15_1087.
- CMP <=> Cytidine. dGTP + Cytidine <=> dGDP + CMP (R02091). Catalysed by uridine kinase: EW15_1087.
- CMP <=> Cytidine. dCTP + Cytidine <=> dCDP + CMP (R02371). Catalysed by uridine kinase: EW15_1087.
- CMP <=> Cytidine. dUTP + Cytidine <=> dUDP + CMP (R02372). Catalysed by uridine kinase: EW15_1087.
- CDP <=> CMP. ATP + CMP <=> ADP + CDP (R00512, EC 2.7.4.25). Catalysed by pantoate ligase / CMP/dCMP kinase: EW15_2111.
- CTP <=> dCTP. dCTP + Thioredoxin disulfide + H2O <=> CTP + Thioredoxin (R02022, EC 1.17.4.2). Catalysed by ribonucleotide reductase, class II: EW15_0762.
- dCTP <=> dUTP. dCTP + H2O <=> dUTP + Ammonia (R02325, EC 3.5.4.13). Catalysed by dCTP deaminase: EW15_0337.
- dUTP <=> UTP. dUTP + Thioredoxin disulfide + H2O <=> UTP + Thioredoxin (R02023, EC 1.17.4.2). Catalysed by ribonucleotide reductase, class II: EW15_0762.
- dUDP <=> dUMP. ATP + dUMP <=> ADP + dUDP (R02098, EC 2.7.4.9). Catalysed by dTMP kinase: EW15_0217.
- L-Serine <=> 5,10-Methylenetetrahydromethanopterin. L-Serine + 5,6,7,8-Tetrahydromethanopterin <=> 5,10-Methylenetetrahydromethanopterin + Glycine + H2O (R09099, EC 2.1.2.1). Catalysed by glycine hydroxymethyltransferase: EW15_0351.
- Uroporphyrinogen I <=> Coproporphyrinogen I. Uroporphyrinogen I <=> Coproporphyrinogen I + 4 CO2 (R04972, EC 4.1.1.37). Catalysed by uroporphyrinogen decarboxylase: EW15_0680.
- Protoporphyrin <=> Magnesium protoporphyrin. ATP + Protoporphyrin + Magnesium cation + H2O <=> ADP + Orthophosphate + Magnesium protoporphyrin + 2 H+ (R03877, EC 6.6.1.1). Catalysed by magnesium chelatase subunit H: EW15_1078; magnesium chelatase subunit D: EW15_0381; magnesium chelatase subunit I: EW15_1594.
- Magnesium protoporphyrin <=> Magnesium protoporphyrin monomethyl ester. S-Adenosyl-L-methionine + Magnesium protoporphyrin <=> S-Adenosyl-L-homocysteine + Magnesium protoporphyrin monomethyl ester (R04237, EC 2.1.1.11). Catalysed by magnesium-protoporphyrin O-methyltransferase: EW15_0257.
- Links NADPH + Magnesium protoporphyrin monomethyl ester and NADP+ + Divinylprotochlorophyllide. Magnesium protoporphyrin monomethyl ester + 3 NADPH + 3 H+ + 3 Oxygen <=> Divinylprotochlorophyllide + 3 NADP+ + 5 H2O (R10068, EC 1.14.13.81). Catalysed by magnesium-protoporphyrin IX monomethyl ester (oxidative) cyclase: EW15_0910.
- Protochlorophyllide <=> Chlorophyllide. Chlorophyllide + NADP+ <=> Protochlorophyllide + NADPH + H+ (R03845, EC 1.3.1.33). Catalysed by protochlorophyllide reductase: EW15_0637, EW15_0740.
- Chlorophyllide <=> Chlorophyll a. Chlorophyllide + Phytyl diphosphate <=> Chlorophyll a + Diphosphate (R06284, EC 2.5.1.62). Catalysed by chlorophyll/bacteriochlorophyll a synthase: EW15_0511.
- Protochlorophyllide <=> Chlorophyllide. Chlorophyllide + Oxidized ferredoxin + 2 ADP + 2 Orthophosphate <=> Protochlorophyllide + Reduced ferredoxin + 2 ATP + 2 H2O (R06282, EC 1.3.7.7). Catalysed by light-independent protochlorophyllide reductase subunit L: EW15_0638; light-independent protochlorophyllide reductase subunit N: EW15_0640; light-independent protochlorophyllide reductase subunit B: EW15_0641.
- Heme <=> Heme O. Heme + H2O + trans,trans-Farnesyl diphosphate <=> Heme O + Diphosphate (R07411, EC 2.5.1.141). Catalysed by heme o synthase: EW15_0531.
- Heme O <=> Heme A. Heme O + H2O + 2 Acceptor <=> Heme A + 2 Reduced acceptor (R07412, EC 1.17.99.9). Catalysed by heme a synthase: EW15_0530.
- Heme <=> Biliverdin. Heme + 6 Reduced ferredoxin + 3 Oxygen + 6 H+ <=> Biliverdin + Fe2+ + CO + 6 Oxidized ferredoxin + 3 H2O (R11579, EC 1.14.15.20). Catalysed by heme oxygenase (biliverdin-producing, ferredoxin): EW15_2115.
- L-Proline <=> Hydroxyproline. L-Proline + 2-Oxoglutarate + Oxygen <=> Hydroxyproline + Succinate + CO2 (R01252, EC 1.14.11.2). Catalysed by prolyl 4-hydroxylase: EW15_2038.
- Hydroxyproline <=> L-1-Pyrroline-3-hydroxy-5-carboxylate. Hydroxyproline + NAD+ <=> L-1-Pyrroline-3-hydroxy-5-carboxylate + NADH + H+ (R03291, EC 1.5.1.2). Catalysed by pyrroline-5-carboxylate reductase: EW15_0463.
- Hydroxyproline <=> L-1-Pyrroline-3-hydroxy-5-carboxylate. Hydroxyproline + NADP+ <=> L-1-Pyrroline-3-hydroxy-5-carboxylate + NADPH + H+ (R03293, EC 1.5.1.2). Catalysed by pyrroline-5-carboxylate reductase: EW15_0463.
- alpha-D-Ribose 1-phosphate <=> D-Ribose 5-phosphate (R01057, EC 5.4.2.2). Catalysed by phosphoglucomutase: EW15_0158.
- UMP <=> UTP. UTP + H2O <=> UMP + Diphosphate (R00662, EC 3.6.1.-). Catalysed by nucleoside triphosphate pyrophosphatase: EW15_1668.
- UMP <=> Uridine. UMP + H2O <=> Uridine + Orthophosphate (R00963, EC 3.1.3.5). Catalysed by 5'/3'-nucleotidase: EW15_1747.
- UMP <=> Uracil. UMP + Diphosphate <=> Uracil + 5-Phospho-alpha-D-ribose 1-diphosphate (R00966, EC 2.4.2.9). Catalysed by uracil phosphoribosyltransferase: EW15_0864.
- UMP <=> Uridine. UTP + Uridine <=> UDP + UMP (R00967). Catalysed by uridine kinase: EW15_1087.
- UMP <=> Uridine. GTP + Uridine <=> GDP + UMP (R00968, EC 2.7.1.48). Catalysed by uridine kinase: EW15_1087.
- UMP <=> Uridine. ITP + Uridine <=> IDP + UMP (R00970). Catalysed by uridine kinase: EW15_1087.
- UMP <=> Uridine. dGTP + Uridine <=> dGDP + UMP (R01880). Catalysed by uridine kinase: EW15_1087.
- UMP <=> Uridine. dTTP + Uridine <=> dTDP + UMP (R02097). Catalysed by uridine kinase: EW15_1087.
- UMP <=> Uridine. dCTP + Uridine <=> dCDP + UMP (R02327). Catalysed by uridine kinase: EW15_1087.
- UMP <=> Uridine. dUTP + Uridine <=> dUDP + UMP (R02332). Catalysed by uridine kinase: EW15_1087.
- Thiamin diphosphate <=> Thiamin monophosphate. Thiamin diphosphate + H2O <=> Thiamin monophosphate + Orthophosphate (R00615, EC 3.6.1.-). Catalysed by ribosome biogenesis GTPase / thiamine phosphate phosphatase: EW15_0020.
- Thiamin diphosphate <=> Thiamin triphosphate. Thiamin diphosphate + ADP <=> Thiamin triphosphate + AMP (R11319, EC 2.7.4.3). Catalysed by adenylate kinase: EW15_2058.
- Inositol 1-phosphate <=> myo-Inositol. Inositol 1-phosphate + H2O <=> myo-Inositol + Orthophosphate (R01185, EC 3.1.3.25). Catalysed by myo-inositol-1(or 4)-monophosphatase: EW15_0182, EW15_0997.

The pathway described above: Metabolic pathways - Prochlorococcus sp. MIT 0801
KEGG pathway prm01100
